One subsystem of 29360.0 (lanl/friendlyNets), a genome-scale metabolic model of Cellulosilyticum lentocellum: 3 reactions and 4 genes.
The model file names no subsystems; reactions are grouped by the subsystem or pathway that their identifiers have in BiGG, VMH, KEGG or MetaCyc, so a group may be only a fragment of its pathway.

- FADH2 + APS => FAD + AMP + 2 H+ + Sulfite in the cytosol. AMP,sulfite:acceptor oxidoreductase (adenosine-5'-phosphosulfate-forming) (EC 1.8.99.2), encoded by ADZ81810.1.
- 3 H2O + 3 NADP + H2S <=> 3 NADPH + 3 H+ + Sulfite in the cytosol. hydrogen-sulfide:NADP+ oxidoreductase (EC 1.8.1.2, 1.8.2.2), encoded by ADZ81814.1.
- 3-phosphoadenylylsulfate + trdrd => Adenosine 3-5-bisphosphate + H+ + Sulfite + trdox in the cytosol. adenosine 3',5'-bisphosphate,sulfite:oxidized-thioredoxin oxidoreductase (3'-phosphoadenosine-5'-phosphosulfate -forming) (EC 1.8.4.8), encoded by ADZ84256.1 or ADZ82445.1.

Subsystem: Sulfur metabolism